One subsystem of Path2Models BMID000000140515, a genome-scale metabolic model of Clostridium perfringens (strain ATCC 13124 / NCTC 8237 / Type A): 1 reaction and 1 gene.
The model assigns no subsystems; reactions are grouped by the KEGG pathway of their KEGG reaction, so a group may be only a fragment of its pathway. Arrows are two-way because the pipeline did not curate directions.

1. Aldehyde:NAD+ oxidoreductase, EC 1.2.1.3
   H2O + perillyl aldehyde + NAD(+) ⇌ 2 H(+) + NADH(2-) + perillate  (intracellular)
   Genes: CPF_2610

Subsystem: Limonene and pinene degradation